A KEGG organism pathway
Organism: Bradyrhizobium genosp. L (Prokaryotes > Bacteria > Alphaproteobacteria > Bradyrhizobium)
Derived from the reference map by orthology, which does not show that the pathway is active here.

## Reaction sequence 1
Step 1: L-Aspartate => 4-Phospho-L-aspartate. ATP + L-Aspartate <=> ADP + 4-Phospho-L-aspartate (R00480, EC 2.7.2.4). Catalysed by aspartate kinase: IC762_03060.
Step 2: 4-Phospho-L-aspartate => L-Aspartate 4-semialdehyde. L-Aspartate 4-semialdehyde + Orthophosphate + NADP+ <=> 4-Phospho-L-aspartate + NADPH + H+ (R02291, EC 1.2.1.11). Catalysed by aspartate-semialdehyde dehydrogenase: IC762_19015, IC762_01670.
Step 3: L-Aspartate 4-semialdehyde <=> L-Homoserine. L-Homoserine + NAD+ <=> L-Aspartate 4-semialdehyde + NADH + H+ (R01773, EC 1.1.1.3). Catalysed by homoserine dehydrogenase: IC762_17115. Alternatively: L-Homoserine + NADP+ <=> L-Aspartate 4-semialdehyde + NADPH + H+ (R01775, EC 1.1.1.3). Catalysed by homoserine dehydrogenase: IC762_17115.
Step 4: L-Homoserine => O-Phospho-L-homoserine. ATP + L-Homoserine <=> ADP + O-Phospho-L-homoserine (R01771, EC 2.7.1.39). Catalysed by homoserine kinase type II: IC762_04360.
Step 5: O-Phospho-L-homoserine => L-Threonine. O-Phospho-L-homoserine + H2O <=> L-Threonine + Orthophosphate (R01466, EC 4.2.3.1). Catalysed by threonine synthase: IC762_19385, IC762_02245, IC762_03875.

## Reaction sequence 2
Step 1: 3-Phospho-D-glycerate <=> 3-Phosphonooxypyruvate. 3-Phospho-D-glycerate + NAD+ <=> 3-Phosphonooxypyruvate + NADH + H+ (R01513, EC 1.1.1.95). Catalysed by D-3-phosphoglycerate dehydrogenase / 2-oxoglutarate reductase: IC762_08275, IC762_11275, IC762_11310, IC762_13230, IC762_14660, IC762_18595, IC762_26470, IC762_29035, IC762_29080, serA (IC762_07355).
Step 2: 3-Phosphonooxypyruvate <=> O-Phospho-L-serine. O-Phospho-L-serine + 2-Oxoglutarate <=> 3-Phosphonooxypyruvate + L-Glutamate (R04173, EC 2.6.1.52). Catalysed by phosphoserine aminotransferase: IC762_29085.
Step 3: O-Phospho-L-serine => L-Serine. O-Phospho-L-serine + H2O <=> L-Serine + Orthophosphate (R00582, EC 3.1.3.3). Catalysed by phosphoserine phosphatase: serB (IC762_26330).

## Reaction sequence 3
Step 1: Glycine + Lipoylprotein <=> [Protein]-S8-aminomethyldihydrolipoyllysine + CO2 (R03425, EC 1.4.4.2). Catalysed by glycine cleavage system P protein (glycine dehydrogenase): gcvP (IC762_23855).
Step 2: [Protein]-S8-aminomethyldihydrolipoyllysine + Tetrahydrofolate <=> Dihydrolipoylprotein + 5,10-Methylenetetrahydrofolate + Ammonia (R04125, EC 2.1.2.10). Catalysed by glycine cleavage system T protein (aminomethyltransferase): gcvT (IC762_23845).
Step 3: Dihydrolipoylprotein => Lipoylprotein. Dihydrolipoylprotein + NAD+ <=> Lipoylprotein + NADH + H+ (R03815, EC 1.8.1.4). Catalysed by dihydrolipoyl dehydrogenase: lpdA (IC762_19390), IC762_01965, lpdA (IC762_04905).
Step 4: From the substrate of step 2: Glycine + Tetrahydrofolate => Ammonia + 5,10-Methylenetetrahydrofolate. Glycine + Tetrahydrofolate + NAD+ <=> 5,10-Methylenetetrahydrofolate + Ammonia + CO2 + NADH + H+ (R01221, EC 1.4.1.27). Catalysed by glycine cleavage system P protein (glycine dehydrogenase): gcvP; dihydrolipoyl dehydrogenase: lpdA, IC762_01965; glycine cleavage system T protein (aminomethyltransferase): gcvT; glycine cleavage system H protein: gcvH (IC762_23850).

## Further reactions
- Glycine <=> L-Serine. 5,10-Methylenetetrahydrofolate + Glycine + H2O <=> Tetrahydrofolate + L-Serine (R00945, EC 2.1.2.1). Catalysed by glycine hydroxymethyltransferase: IC762_20550.
- L-Serine => Pyruvate. L-Serine <=> Pyruvate + Ammonia (R00220, EC 4.3.1.19). Catalysed by threonine dehydratase: IC762_24465, IC762_26310, IC762_35025.
- L-Threonine <=> Glycine. L-Threonine <=> Glycine + Acetaldehyde (R00751, EC 4.1.2.48). Catalysed by threonine aldolase: IC762_15645, IC762_23590.
- Aminoacetone => Methylglyoxal. Aminoacetone + H2O + Oxygen <=> Methylglyoxal + Ammonia + Hydrogen peroxide (R02529, EC 1.4.3.4). Catalysed by monoamine oxidase: IC762_09260, IC762_01455.
- Glycine <=> Glyoxylate. Glycine + 2-Oxoglutarate <=> Glyoxylate + L-Glutamate (R00372, EC 2.6.1.44). Catalysed by alanine-glyoxylate transaminase / serine-glyoxylate transaminase / serine-pyruvate transaminase: IC762_25180, IC762_25190, IC762_02370.
- Glycine => 5-Aminolevulinate. Succinyl-CoA + Glycine <=> 5-Aminolevulinate + CoA + CO2 (R00830, EC 2.3.1.37). Catalysed by 5-aminolevulinate synthase: hemA (IC762_03945).
- Glycine <=> L-Allothreonine. L-Allothreonine <=> Glycine + Acetaldehyde (R06171, EC 4.1.2.48). Catalysed by threonine aldolase: IC762_15645, IC762_23590.
- L-Threonine => 2-Oxobutanoate. L-Threonine <=> 2-Oxobutanoate + Ammonia (R00996, EC 4.3.1.19). Catalysed by threonine dehydratase: IC762_24465, IC762_26310, IC762_35025.
- L-Serine <=> Hydroxypyruvate. L-Serine + Pyruvate <=> Hydroxypyruvate + L-Alanine (R00585, EC 2.6.1.51). Catalysed by alanine-glyoxylate transaminase / serine-glyoxylate transaminase / serine-pyruvate transaminase: IC762_25180, IC762_25190, IC762_02370.
- L-Serine <=> Glycine. L-Serine + Glyoxylate <=> Hydroxypyruvate + Glycine (R00588, EC 2.6.1.45). Catalysed by alanine-glyoxylate transaminase / serine-glyoxylate transaminase / serine-pyruvate transaminase: IC762_25180, IC762_25190, IC762_02370.
- L-Serine => Phosphatidylserine. CDP-diacylglycerol + L-Serine <=> CMP + Phosphatidylserine (R01800, EC 2.7.8.8). Catalysed by CDP-diacylglycerol---serine O-phosphatidyltransferase: pssA (IC762_14570).
- L-Serine => L-Tryptophan. L-Serine + Indoleglycerol phosphate <=> L-Tryptophan + D-Glyceraldehyde 3-phosphate + H2O (R02722, EC 4.2.1.20). Catalysed by tryptophan synthase alpha chain: IC762_00380; tryptophan synthase beta chain: trpB (IC762_00385).
- D-Glycerate <=> Hydroxypyruvate. D-Glycerate + NAD+ <=> Hydroxypyruvate + NADH + H+ (R01388, EC 1.1.1.81). Catalysed by glyoxylate/hydroxypyruvate reductase: IC762_08055, IC762_05340.
- D-Glycerate <=> Hydroxypyruvate. D-Glycerate + NADP+ <=> Hydroxypyruvate + NADPH + H+ (R01392, EC 1.1.1.79, 1.1.1.81). Catalysed by glyoxylate/hydroxypyruvate reductase: IC762_08055, IC762_05340.
- D-Glycerate => 2-Phospho-D-glycerate. D-Glycerate + ATP <=> 2-Phospho-D-glycerate + ADP (R08572, EC 2.7.1.165). Catalysed by glycerate 2-kinase: IC762_33930.
- 2-Phospho-D-glycerate <=> 3-Phospho-D-glycerate (R01518, EC 5.4.2.11). Catalysed by 2,3-bisphosphoglycerate-dependent phosphoglycerate mutase: IC762_00730.

The pathway described above: Glycine, serine and threonine metabolism - Bradyrhizobium genosp. L
KEGG pathway bgk00260
Class: Metabolism > Amino acid metabolism

## Modules complete in this genome
- Serine biosynthesis, glycerate-3P => serine (M00020)
- Threonine biosynthesis, aspartate => homoserine => threonine (M00018)
- Glycine cleavage system (M00621)
